# Lysosomal acid lipase/cholesteryl ester hydrolase (gene LIPA, UniProt P38571, HMDBP00227, locus 10q23.2-q23.3); also called Acid cholesteryl ester hydrolase, Cholesteryl esterase, LAL, Lipase A, Sterol esterase (part 17 of 26)

Organism: Homo sapiens

## Associated metabolites
TG(20:3(5Z,8Z,11Z)/O-18:0/20:2n6); TG(20:3(5Z,8Z,11Z)/O-18:0/20:3n6); TG(20:3(5Z,8Z,11Z)/O-18:0/20:4(5Z,8Z,11Z,14Z)); TG(20:3(5Z,8Z,11Z)/O-18:0/22:2(13Z,16Z)); TG(20:3(5Z,8Z,11Z)/O-18:0/22:4(7Z,10Z,13Z,16Z)); TG(20:3(5Z,8Z,11Z)/O-18:0/22:5(4Z,7Z,10Z,13Z,16Z)); TG(20:3(5Z,8Z,11Z)/O-18:0/18:3(9Z,12Z,15Z)); TG(20:3(5Z,8Z,11Z)/O-18:0/18:4(6Z,9Z,12Z,15Z)); TG(20:3(5Z,8Z,11Z)/O-18:0/20:4(8Z,11Z,14Z,17Z)); TG(20:3(5Z,8Z,11Z)/O-18:0/20:5(5Z,8Z,11Z,14Z,17Z)); TG(20:3(5Z,8Z,11Z)/O-18:0/22:5(7Z,10Z,13Z,16Z,19Z)); TG(20:3(5Z,8Z,11Z)/O-18:0/22:6(4Z,7Z,10Z,13Z,16Z,19Z)); TG(22:1(13Z)/14:0/22:1(13Z)); TG(22:1(13Z)/14:0/24:1(15Z)); TG(22:1(13Z)/14:0/18:2(9Z,12Z)); TG(22:1(13Z)/14:0/18:3(6Z,9Z,12Z)); TG(22:1(13Z)/14:0/20:2n6); TG(22:1(13Z)/14:0/20:3n6); TG(22:1(13Z)/14:0/20:4(5Z,8Z,11Z,14Z)); TG(22:1(13Z)/14:0/22:2(13Z,16Z)); TG(22:1(13Z)/14:0/22:4(7Z,10Z,13Z,16Z)); TG(22:1(13Z)/14:0/22:5(4Z,7Z,10Z,13Z,16Z)); TG(22:1(13Z)/14:0/18:3(9Z,12Z,15Z)); TG(22:1(13Z)/14:0/18:4(6Z,9Z,12Z,15Z)); TG(22:1(13Z)/14:0/20:4(8Z,11Z,14Z,17Z)); TG(22:1(13Z)/14:0/20:5(5Z,8Z,11Z,14Z,17Z)); TG(22:1(13Z)/14:0/22:5(7Z,10Z,13Z,16Z,19Z)); TG(22:1(13Z)/14:0/22:6(4Z,7Z,10Z,13Z,16Z,19Z)); TG(22:1(13Z)/14:0/O-18:0); TG(22:1(13Z)/15:0/22:1(13Z)); TG(22:1(13Z)/15:0/24:1(15Z)); TG(22:1(13Z)/15:0/18:2(9Z,12Z)); TG(22:1(13Z)/15:0/18:3(6Z,9Z,12Z)); TG(22:1(13Z)/15:0/20:2n6); TG(22:1(13Z)/15:0/20:3n6); TG(22:1(13Z)/15:0/20:4(5Z,8Z,11Z,14Z)); TG(22:1(13Z)/15:0/22:2(13Z,16Z)); TG(22:1(13Z)/15:0/22:4(7Z,10Z,13Z,16Z)); TG(22:1(13Z)/15:0/22:5(4Z,7Z,10Z,13Z,16Z)); TG(22:1(13Z)/15:0/18:3(9Z,12Z,15Z)); TG(22:1(13Z)/15:0/18:4(6Z,9Z,12Z,15Z)); TG(22:1(13Z)/15:0/20:4(8Z,11Z,14Z,17Z)); TG(22:1(13Z)/15:0/20:5(5Z,8Z,11Z,14Z,17Z)); TG(22:1(13Z)/15:0/22:5(7Z,10Z,13Z,16Z,19Z)); TG(22:1(13Z)/15:0/22:6(4Z,7Z,10Z,13Z,16Z,19Z)); TG(22:1(13Z)/15:0/O-18:0); TG(22:1(13Z)/16:0/22:1(13Z)); TG(22:1(13Z)/16:0/24:1(15Z)); TG(22:1(13Z)/16:0/18:2(9Z,12Z)); TG(22:1(13Z)/16:0/18:3(6Z,9Z,12Z)); TG(22:1(13Z)/16:0/20:2n6); TG(22:1(13Z)/16:0/20:3n6); TG(22:1(13Z)/16:0/20:4(5Z,8Z,11Z,14Z)); TG(22:1(13Z)/16:0/22:2(13Z,16Z)); TG(22:1(13Z)/16:0/22:4(7Z,10Z,13Z,16Z)); TG(22:1(13Z)/16:0/22:5(4Z,7Z,10Z,13Z,16Z)); TG(22:1(13Z)/16:0/18:3(9Z,12Z,15Z)); TG(22:1(13Z)/16:0/18:4(6Z,9Z,12Z,15Z)); TG(22:1(13Z)/16:0/20:4(8Z,11Z,14Z,17Z)); TG(22:1(13Z)/16:0/20:5(5Z,8Z,11Z,14Z,17Z)); TG(22:1(13Z)/16:0/22:5(7Z,10Z,13Z,16Z,19Z)); TG(22:1(13Z)/16:0/22:6(4Z,7Z,10Z,13Z,16Z,19Z)); TG(22:1(13Z)/16:0/O-18:0); TG(22:1(13Z)/18:0/22:1(13Z)); TG(22:1(13Z)/18:0/24:1(15Z)); TG(22:1(13Z)/18:0/18:2(9Z,12Z)); TG(22:1(13Z)/18:0/18:3(6Z,9Z,12Z)); TG(22:1(13Z)/18:0/20:2n6); TG(22:1(13Z)/18:0/20:3n6); TG(22:1(13Z)/18:0/20:4(5Z,8Z,11Z,14Z)); TG(22:1(13Z)/18:0/22:2(13Z,16Z)); TG(22:1(13Z)/18:0/22:4(7Z,10Z,13Z,16Z)); TG(22:1(13Z)/18:0/22:5(4Z,7Z,10Z,13Z,16Z)); TG(22:1(13Z)/18:0/18:3(9Z,12Z,15Z)); TG(22:1(13Z)/18:0/18:4(6Z,9Z,12Z,15Z)); TG(22:1(13Z)/18:0/20:4(8Z,11Z,14Z,17Z)); TG(22:1(13Z)/18:0/20:5(5Z,8Z,11Z,14Z,17Z)); TG(22:1(13Z)/18:0/22:5(7Z,10Z,13Z,16Z,19Z)); TG(22:1(13Z)/18:0/22:6(4Z,7Z,10Z,13Z,16Z,19Z)); TG(22:1(13Z)/18:0/O-18:0); TG(22:1(13Z)/20:0/22:1(13Z)); TG(22:1(13Z)/20:0/24:1(15Z)); TG(22:1(13Z)/20:0/18:2(9Z,12Z)); TG(22:1(13Z)/20:0/18:3(6Z,9Z,12Z)); TG(22:1(13Z)/20:0/20:2n6); TG(22:1(13Z)/20:0/20:3n6); TG(22:1(13Z)/20:0/20:4(5Z,8Z,11Z,14Z)); TG(22:1(13Z)/20:0/22:2(13Z,16Z)); TG(22:1(13Z)/20:0/22:4(7Z,10Z,13Z,16Z)); TG(22:1(13Z)/20:0/22:5(4Z,7Z,10Z,13Z,16Z)); TG(22:1(13Z)/20:0/18:3(9Z,12Z,15Z)); TG(22:1(13Z)/20:0/18:4(6Z,9Z,12Z,15Z)); TG(22:1(13Z)/20:0/20:4(8Z,11Z,14Z,17Z)); TG(22:1(13Z)/20:0/20:5(5Z,8Z,11Z,14Z,17Z)); TG(22:1(13Z)/20:0/22:5(7Z,10Z,13Z,16Z,19Z)); TG(22:1(13Z)/20:0/22:6(4Z,7Z,10Z,13Z,16Z,19Z)); TG(22:1(13Z)/20:0/O-18:0); TG(22:1(13Z)/22:0/22:1(13Z)); TG(22:1(13Z)/22:0/24:1(15Z)); TG(22:1(13Z)/22:0/18:2(9Z,12Z)); TG(22:1(13Z)/22:0/18:3(6Z,9Z,12Z)); TG(22:1(13Z)/22:0/20:2n6); TG(22:1(13Z)/22:0/20:3n6); TG(22:1(13Z)/22:0/20:4(5Z,8Z,11Z,14Z)); TG(22:1(13Z)/22:0/22:2(13Z,16Z)); TG(22:1(13Z)/22:0/22:4(7Z,10Z,13Z,16Z)); TG(22:1(13Z)/22:0/22:5(4Z,7Z,10Z,13Z,16Z)); TG(22:1(13Z)/22:0/18:3(9Z,12Z,15Z)); TG(22:1(13Z)/22:0/18:4(6Z,9Z,12Z,15Z)); TG(22:1(13Z)/22:0/20:4(8Z,11Z,14Z,17Z)); TG(22:1(13Z)/22:0/20:5(5Z,8Z,11Z,14Z,17Z)); TG(22:1(13Z)/22:0/22:5(7Z,10Z,13Z,16Z,19Z)); TG(22:1(13Z)/22:0/22:6(4Z,7Z,10Z,13Z,16Z,19Z)); TG(22:1(13Z)/22:0/O-18:0); TG(22:1(13Z)/24:0/22:1(13Z)); TG(22:1(13Z)/24:0/24:1(15Z)); TG(22:1(13Z)/24:0/18:2(9Z,12Z)); TG(22:1(13Z)/24:0/18:3(6Z,9Z,12Z)); TG(22:1(13Z)/24:0/20:2n6); TG(22:1(13Z)/24:0/20:3n6); TG(22:1(13Z)/24:0/20:4(5Z,8Z,11Z,14Z)); TG(22:1(13Z)/24:0/22:2(13Z,16Z)); TG(22:1(13Z)/24:0/22:4(7Z,10Z,13Z,16Z)); TG(22:1(13Z)/24:0/22:5(4Z,7Z,10Z,13Z,16Z)); TG(22:1(13Z)/24:0/18:3(9Z,12Z,15Z)); TG(22:1(13Z)/24:0/18:4(6Z,9Z,12Z,15Z)); TG(22:1(13Z)/24:0/20:4(8Z,11Z,14Z,17Z)); TG(22:1(13Z)/24:0/20:5(5Z,8Z,11Z,14Z,17Z)); TG(22:1(13Z)/24:0/22:5(7Z,10Z,13Z,16Z,19Z)); TG(22:1(13Z)/24:0/22:6(4Z,7Z,10Z,13Z,16Z,19Z)); TG(22:1(13Z)/24:0/O-18:0); TG(22:1(13Z)/14:1(9Z)/22:1(13Z)); TG(22:1(13Z)/14:1(9Z)/24:1(15Z)); TG(22:1(13Z)/14:1(9Z)/18:2(9Z,12Z)); TG(22:1(13Z)/14:1(9Z)/18:3(6Z,9Z,12Z)); TG(22:1(13Z)/14:1(9Z)/20:2n6); TG(22:1(13Z)/14:1(9Z)/20:3n6); TG(22:1(13Z)/14:1(9Z)/20:4(5Z,8Z,11Z,14Z)); TG(22:1(13Z)/14:1(9Z)/22:2(13Z,16Z)); TG(22:1(13Z)/14:1(9Z)/22:4(7Z,10Z,13Z,16Z)); TG(22:1(13Z)/14:1(9Z)/22:5(4Z,7Z,10Z,13Z,16Z)); TG(22:1(13Z)/14:1(9Z)/18:3(9Z,12Z,15Z)); TG(22:1(13Z)/14:1(9Z)/18:4(6Z,9Z,12Z,15Z)); TG(22:1(13Z)/14:1(9Z)/20:4(8Z,11Z,14Z,17Z)); TG(22:1(13Z)/14:1(9Z)/20:5(5Z,8Z,11Z,14Z,17Z)); TG(22:1(13Z)/14:1(9Z)/22:5(7Z,10Z,13Z,16Z,19Z)); TG(22:1(13Z)/14:1(9Z)/22:6(4Z,7Z,10Z,13Z,16Z,19Z)); TG(22:1(13Z)/14:1(9Z)/O-18:0); TG(22:1(13Z)/16:1(9Z)/22:1(13Z)); TG(22:1(13Z)/16:1(9Z)/24:1(15Z)); TG(22:1(13Z)/16:1(9Z)/18:2(9Z,12Z)); TG(22:1(13Z)/16:1(9Z)/18:3(6Z,9Z,12Z)); TG(22:1(13Z)/16:1(9Z)/20:2n6); TG(22:1(13Z)/16:1(9Z)/20:3n6); TG(22:1(13Z)/16:1(9Z)/20:4(5Z,8Z,11Z,14Z)); TG(22:1(13Z)/16:1(9Z)/22:2(13Z,16Z)); TG(22:1(13Z)/16:1(9Z)/22:4(7Z,10Z,13Z,16Z)); TG(22:1(13Z)/16:1(9Z)/22:5(4Z,7Z,10Z,13Z,16Z)); TG(22:1(13Z)/16:1(9Z)/18:3(9Z,12Z,15Z)); TG(22:1(13Z)/16:1(9Z)/18:4(6Z,9Z,12Z,15Z)); TG(22:1(13Z)/16:1(9Z)/20:4(8Z,11Z,14Z,17Z)); TG(22:1(13Z)/16:1(9Z)/20:5(5Z,8Z,11Z,14Z,17Z)); TG(22:1(13Z)/16:1(9Z)/22:5(7Z,10Z,13Z,16Z,19Z)); TG(22:1(13Z)/16:1(9Z)/22:6(4Z,7Z,10Z,13Z,16Z,19Z)); TG(22:1(13Z)/16:1(9Z)/O-18:0); TG(22:1(13Z)/18:1(11Z)/22:1(13Z)); TG(22:1(13Z)/18:1(11Z)/24:1(15Z)); TG(22:1(13Z)/18:1(11Z)/18:2(9Z,12Z)); TG(22:1(13Z)/18:1(11Z)/18:3(6Z,9Z,12Z)); TG(22:1(13Z)/18:1(11Z)/20:2n6); TG(22:1(13Z)/18:1(11Z)/20:3n6); TG(22:1(13Z)/18:1(11Z)/20:4(5Z,8Z,11Z,14Z)); TG(22:1(13Z)/18:1(11Z)/22:2(13Z,16Z)); TG(22:1(13Z)/18:1(11Z)/22:4(7Z,10Z,13Z,16Z)); TG(22:1(13Z)/18:1(11Z)/22:5(4Z,7Z,10Z,13Z,16Z)); TG(22:1(13Z)/18:1(11Z)/18:3(9Z,12Z,15Z)); TG(22:1(13Z)/18:1(11Z)/18:4(6Z,9Z,12Z,15Z)); TG(22:1(13Z)/18:1(11Z)/20:4(8Z,11Z,14Z,17Z)); TG(22:1(13Z)/18:1(11Z)/20:5(5Z,8Z,11Z,14Z,17Z)); TG(22:1(13Z)/18:1(11Z)/22:5(7Z,10Z,13Z,16Z,19Z)); TG(22:1(13Z)/18:1(11Z)/22:6(4Z,7Z,10Z,13Z,16Z,19Z)); TG(22:1(13Z)/18:1(11Z)/O-18:0); TG(22:1(13Z)/18:1(9Z)/22:1(13Z)); TG(22:1(13Z)/18:1(9Z)/24:1(15Z)); TG(22:1(13Z)/18:1(9Z)/18:2(9Z,12Z)); TG(22:1(13Z)/18:1(9Z)/18:3(6Z,9Z,12Z)); TG(22:1(13Z)/18:1(9Z)/20:2n6); TG(22:1(13Z)/18:1(9Z)/20:3n6); TG(22:1(13Z)/18:1(9Z)/20:4(5Z,8Z,11Z,14Z)); TG(22:1(13Z)/18:1(9Z)/22:2(13Z,16Z)); TG(22:1(13Z)/18:1(9Z)/22:4(7Z,10Z,13Z,16Z)); TG(22:1(13Z)/18:1(9Z)/22:5(4Z,7Z,10Z,13Z,16Z)); TG(22:1(13Z)/18:1(9Z)/18:3(9Z,12Z,15Z)); TG(22:1(13Z)/18:1(9Z)/18:4(6Z,9Z,12Z,15Z)); TG(22:1(13Z)/18:1(9Z)/20:4(8Z,11Z,14Z,17Z)); TG(22:1(13Z)/18:1(9Z)/20:5(5Z,8Z,11Z,14Z,17Z)); TG(22:1(13Z)/18:1(9Z)/22:5(7Z,10Z,13Z,16Z,19Z)); TG(22:1(13Z)/18:1(9Z)/22:6(4Z,7Z,10Z,13Z,16Z,19Z)); TG(22:1(13Z)/18:1(9Z)/O-18:0); TG(22:1(13Z)/20:1(11Z)/22:1(13Z)); TG(22:1(13Z)/20:1(11Z)/24:1(15Z)); TG(22:1(13Z)/20:1(11Z)/18:2(9Z,12Z)); TG(22:1(13Z)/20:1(11Z)/18:3(6Z,9Z,12Z)); TG(22:1(13Z)/20:1(11Z)/20:2n6); TG(22:1(13Z)/20:1(11Z)/20:3n6); TG(22:1(13Z)/20:1(11Z)/20:4(5Z,8Z,11Z,14Z)); TG(22:1(13Z)/20:1(11Z)/22:2(13Z,16Z)); TG(22:1(13Z)/20:1(11Z)/22:4(7Z,10Z,13Z,16Z)); TG(22:1(13Z)/20:1(11Z)/22:5(4Z,7Z,10Z,13Z,16Z)); TG(22:1(13Z)/20:1(11Z)/18:3(9Z,12Z,15Z)); TG(22:1(13Z)/20:1(11Z)/18:4(6Z,9Z,12Z,15Z)); TG(22:1(13Z)/20:1(11Z)/20:4(8Z,11Z,14Z,17Z)); TG(22:1(13Z)/20:1(11Z)/20:5(5Z,8Z,11Z,14Z,17Z)); TG(22:1(13Z)/20:1(11Z)/22:5(7Z,10Z,13Z,16Z,19Z)); TG(22:1(13Z)/20:1(11Z)/22:6(4Z,7Z,10Z,13Z,16Z,19Z)); TG(22:1(13Z)/20:1(11Z)/O-18:0); TG(22:1(13Z)/20:3(5Z,8Z,11Z)/22:1(13Z)); TG(22:1(13Z)/20:3(5Z,8Z,11Z)/24:1(15Z)); TG(22:1(13Z)/20:3(5Z,8Z,11Z)/18:2(9Z,12Z)); TG(22:1(13Z)/20:3(5Z,8Z,11Z)/18:3(6Z,9Z,12Z)); TG(22:1(13Z)/20:3(5Z,8Z,11Z)/20:2n6); TG(22:1(13Z)/20:3(5Z,8Z,11Z)/20:3n6); TG(22:1(13Z)/20:3(5Z,8Z,11Z)/20:4(5Z,8Z,11Z,14Z)); TG(22:1(13Z)/20:3(5Z,8Z,11Z)/22:2(13Z,16Z)); TG(22:1(13Z)/20:3(5Z,8Z,11Z)/22:4(7Z,10Z,13Z,16Z)); TG(22:1(13Z)/20:3(5Z,8Z,11Z)/22:5(4Z,7Z,10Z,13Z,16Z)); TG(22:1(13Z)/20:3(5Z,8Z,11Z)/18:3(9Z,12Z,15Z)); TG(22:1(13Z)/20:3(5Z,8Z,11Z)/18:4(6Z,9Z,12Z,15Z)); TG(22:1(13Z)/20:3(5Z,8Z,11Z)/20:4(8Z,11Z,14Z,17Z)); TG(22:1(13Z)/20:3(5Z,8Z,11Z)/20:5(5Z,8Z,11Z,14Z,17Z)); TG(22:1(13Z)/20:3(5Z,8Z,11Z)/22:5(7Z,10Z,13Z,16Z,19Z)); TG(22:1(13Z)/20:3(5Z,8Z,11Z)/22:6(4Z,7Z,10Z,13Z,16Z,19Z)); TG(22:1(13Z)/20:3(5Z,8Z,11Z)/O-18:0); Trierucin; TG(22:1(13Z)/22:1(13Z)/24:1(15Z)); TG(22:1(13Z)/22:1(13Z)/18:2(9Z,12Z)); TG(22:1(13Z)/22:1(13Z)/18:3(6Z,9Z,12Z)); TG(22:1(13Z)/22:1(13Z)/20:2n6); TG(22:1(13Z)/22:1(13Z)/20:3n6); TG(22:1(13Z)/22:1(13Z)/20:4(5Z,8Z,11Z,14Z)); TG(22:1(13Z)/22:1(13Z)/22:2(13Z,16Z)); TG(22:1(13Z)/22:1(13Z)/22:4(7Z,10Z,13Z,16Z)); TG(22:1(13Z)/22:1(13Z)/22:5(4Z,7Z,10Z,13Z,16Z)); TG(22:1(13Z)/22:1(13Z)/18:3(9Z,12Z,15Z)); TG(22:1(13Z)/22:1(13Z)/18:4(6Z,9Z,12Z,15Z)); TG(22:1(13Z)/22:1(13Z)/20:4(8Z,11Z,14Z,17Z)); TG(22:1(13Z)/22:1(13Z)/20:5(5Z,8Z,11Z,14Z,17Z)); TG(22:1(13Z)/22:1(13Z)/22:5(7Z,10Z,13Z,16Z,19Z)); TG(22:1(13Z)/22:1(13Z)/22:6(4Z,7Z,10Z,13Z,16Z,19Z)); TG(22:1(13Z)/22:1(13Z)/O-18:0); TG(22:1(13Z)/24:1(15Z)/22:1(13Z)); TG(22:1(13Z)/24:1(15Z)/24:1(15Z)); TG(22:1(13Z)/24:1(15Z)/18:2(9Z,12Z)); TG(22:1(13Z)/24:1(15Z)/18:3(6Z,9Z,12Z)); TG(22:1(13Z)/24:1(15Z)/20:2n6); TG(22:1(13Z)/24:1(15Z)/20:3n6); TG(22:1(13Z)/24:1(15Z)/20:4(5Z,8Z,11Z,14Z)); TG(22:1(13Z)/24:1(15Z)/22:2(13Z,16Z)); TG(22:1(13Z)/24:1(15Z)/22:4(7Z,10Z,13Z,16Z)); TG(22:1(13Z)/24:1(15Z)/22:5(4Z,7Z,10Z,13Z,16Z)); TG(22:1(13Z)/24:1(15Z)/18:3(9Z,12Z,15Z)); TG(22:1(13Z)/24:1(15Z)/18:4(6Z,9Z,12Z,15Z)); TG(22:1(13Z)/24:1(15Z)/20:4(8Z,11Z,14Z,17Z)); TG(22:1(13Z)/24:1(15Z)/20:5(5Z,8Z,11Z,14Z,17Z)); TG(22:1(13Z)/24:1(15Z)/22:5(7Z,10Z,13Z,16Z,19Z)); TG(22:1(13Z)/24:1(15Z)/22:6(4Z,7Z,10Z,13Z,16Z,19Z)); TG(22:1(13Z)/24:1(15Z)/O-18:0); TG(22:1(13Z)/18:2(9Z,12Z)/22:1(13Z)); TG(22:1(13Z)/18:2(9Z,12Z)/24:1(15Z)); TG(22:1(13Z)/18:2(9Z,12Z)/18:2(9Z,12Z)); TG(22:1(13Z)/18:2(9Z,12Z)/18:3(6Z,9Z,12Z)); TG(22:1(13Z)/18:2(9Z,12Z)/20:2n6); TG(22:1(13Z)/18:2(9Z,12Z)/20:3n6); TG(22:1(13Z)/18:2(9Z,12Z)/20:4(5Z,8Z,11Z,14Z)); TG(22:1(13Z)/18:2(9Z,12Z)/22:2(13Z,16Z)); TG(22:1(13Z)/18:2(9Z,12Z)/22:4(7Z,10Z,13Z,16Z)); TG(22:1(13Z)/18:2(9Z,12Z)/22:5(4Z,7Z,10Z,13Z,16Z)); TG(22:1(13Z)/18:2(9Z,12Z)/18:3(9Z,12Z,15Z)); TG(22:1(13Z)/18:2(9Z,12Z)/18:4(6Z,9Z,12Z,15Z)); TG(22:1(13Z)/18:2(9Z,12Z)/20:4(8Z,11Z,14Z,17Z)); TG(22:1(13Z)/18:2(9Z,12Z)/20:5(5Z,8Z,11Z,14Z,17Z)); TG(22:1(13Z)/18:2(9Z,12Z)/22:5(7Z,10Z,13Z,16Z,19Z)); TG(22:1(13Z)/18:2(9Z,12Z)/22:6(4Z,7Z,10Z,13Z,16Z,19Z)); TG(22:1(13Z)/18:2(9Z,12Z)/O-18:0); TG(22:1(13Z)/18:3(6Z,9Z,12Z)/22:1(13Z)); TG(22:1(13Z)/18:3(6Z,9Z,12Z)/24:1(15Z)); TG(22:1(13Z)/18:3(6Z,9Z,12Z)/18:2(9Z,12Z)); TG(22:1(13Z)/18:3(6Z,9Z,12Z)/18:3(6Z,9Z,12Z)); TG(22:1(13Z)/18:3(6Z,9Z,12Z)/20:2n6); TG(22:1(13Z)/18:3(6Z,9Z,12Z)/20:3n6); TG(22:1(13Z)/18:3(6Z,9Z,12Z)/20:4(5Z,8Z,11Z,14Z)); TG(22:1(13Z)/18:3(6Z,9Z,12Z)/22:2(13Z,16Z)); TG(22:1(13Z)/18:3(6Z,9Z,12Z)/22:4(7Z,10Z,13Z,16Z)); TG(22:1(13Z)/18:3(6Z,9Z,12Z)/22:5(4Z,7Z,10Z,13Z,16Z)); TG(22:1(13Z)/18:3(6Z,9Z,12Z)/18:3(9Z,12Z,15Z)); TG(22:1(13Z)/18:3(6Z,9Z,12Z)/18:4(6Z,9Z,12Z,15Z)); TG(22:1(13Z)/18:3(6Z,9Z,12Z)/20:4(8Z,11Z,14Z,17Z)); TG(22:1(13Z)/18:3(6Z,9Z,12Z)/20:5(5Z,8Z,11Z,14Z,17Z)); TG(22:1(13Z)/18:3(6Z,9Z,12Z)/22:5(7Z,10Z,13Z,16Z,19Z)); TG(22:1(13Z)/18:3(6Z,9Z,12Z)/22:6(4Z,7Z,10Z,13Z,16Z,19Z)); TG(22:1(13Z)/18:3(6Z,9Z,12Z)/O-18:0); TG(22:1(13Z)/20:2n6/22:1(13Z)); TG(22:1(13Z)/20:2n6/24:1(15Z)); TG(22:1(13Z)/20:2n6/18:2(9Z,12Z)); TG(22:1(13Z)/20:2n6/18:3(6Z,9Z,12Z)); TG(22:1(13Z)/20:2n6/20:2n6); TG(22:1(13Z)/20:2n6/20:3n6); TG(22:1(13Z)/20:2n6/20:4(5Z,8Z,11Z,14Z)); TG(22:1(13Z)/20:2n6/22:2(13Z,16Z)); TG(22:1(13Z)/20:2n6/22:4(7Z,10Z,13Z,16Z)); TG(22:1(13Z)/20:2n6/22:5(4Z,7Z,10Z,13Z,16Z)); TG(22:1(13Z)/20:2n6/18:3(9Z,12Z,15Z)); TG(22:1(13Z)/20:2n6/18:4(6Z,9Z,12Z,15Z)); TG(22:1(13Z)/20:2n6/20:4(8Z,11Z,14Z,17Z)); TG(22:1(13Z)/20:2n6/20:5(5Z,8Z,11Z,14Z,17Z)); TG(22:1(13Z)/20:2n6/22:5(7Z,10Z,13Z,16Z,19Z)); TG(22:1(13Z)/19:2n6/22:6(4Z,7Z,10Z,13Z,16Z,19Z)); TG(22:1(13Z)/20:2n6/O-18:0); TG(22:1(13Z)/20:3n6/22:1(13Z)); TG(22:1(13Z)/20:3n6/24:1(15Z)); TG(22:1(13Z)/20:3n6/18:2(9Z,12Z)); TG(22:1(13Z)/20:3n6/18:3(6Z,9Z,12Z)); TG(22:1(13Z)/20:3n6/20:2n6); TG(22:1(13Z)/20:3n6/20:3n6); TG(22:1(13Z)/20:3n6/20:4(5Z,8Z,11Z,14Z)); TG(22:1(13Z)/20:3n6/22:2(13Z,16Z)); TG(22:1(13Z)/20:3n6/22:4(7Z,10Z,13Z,16Z)); TG(22:1(13Z)/20:3n6/22:5(4Z,7Z,10Z,13Z,16Z)); TG(22:1(13Z)/20:3n6/18:3(9Z,12Z,15Z)); TG(22:1(13Z)/20:3n6/18:4(6Z,9Z,12Z,15Z)); TG(22:1(13Z)/20:3n6/20:4(8Z,11Z,14Z,17Z)); TG(22:1(13Z)/20:3n6/20:5(5Z,8Z,11Z,14Z,17Z)); TG(22:1(13Z)/20:3n6/22:5(7Z,10Z,13Z,16Z,19Z)); TG(22:1(13Z)/20:3n6/22:6(4Z,7Z,10Z,13Z,16Z,19Z)); TG(22:1(13Z)/20:3n6/O-18:0); TG(22:1(13Z)/20:4(5Z,8Z,11Z,14Z)/22:1(13Z)); TG(22:1(13Z)/20:4(5Z,8Z,11Z,14Z)/24:1(15Z)); TG(22:1(13Z)/20:4(5Z,8Z,11Z,14Z)/18:2(9Z,12Z)); TG(22:1(13Z)/20:4(5Z,8Z,11Z,14Z)/18:3(6Z,9Z,12Z)); TG(22:1(13Z)/20:4(5Z,8Z,11Z,14Z)/20:2n6); TG(22:1(13Z)/20:4(5Z,8Z,11Z,14Z)/20:3n6); TG(22:1(13Z)/20:4(5Z,8Z,11Z,14Z)/20:4(5Z,8Z,11Z,14Z)); TG(22:1(13Z)/20:4(5Z,8Z,11Z,14Z)/22:2(13Z,16Z)); TG(22:1(13Z)/20:4(5Z,8Z,11Z,14Z)/22:4(7Z,10Z,13Z,16Z)); TG(22:1(13Z)/20:4(5Z,8Z,11Z,14Z)/22:5(4Z,7Z,10Z,13Z,16Z)); TG(22:1(13Z)/20:4(5Z,8Z,11Z,14Z)/18:3(9Z,12Z,15Z)); TG(22:1(13Z)/20:4(5Z,8Z,11Z,14Z)/18:4(6Z,9Z,12Z,15Z)); TG(22:1(13Z)/20:4(5Z,8Z,11Z,14Z)/20:4(8Z,11Z,14Z,17Z)); TG(22:1(13Z)/20:4(5Z,8Z,11Z,14Z)/20:5(5Z,8Z,11Z,14Z,17Z)); TG(22:1(13Z)/20:4(5Z,8Z,11Z,14Z)/22:5(7Z,10Z,13Z,16Z,19Z)); TG(22:1(13Z)/20:4(5Z,8Z,11Z,14Z)/22:6(4Z,7Z,10Z,13Z,16Z,19Z)); TG(22:1(13Z)/20:4(5Z,8Z,11Z,14Z)/O-18:0); TG(22:1(13Z)/22:2(13Z,16Z)/22:1(13Z)); TG(22:1(13Z)/22:2(13Z,16Z)/24:1(15Z)); TG(22:1(13Z)/22:2(13Z,16Z)/18:2(9Z,12Z)); TG(22:1(13Z)/22:2(13Z,16Z)/18:3(6Z,9Z,12Z)); TG(22:1(13Z)/22:2(13Z,16Z)/20:2n6); TG(22:1(13Z)/22:2(13Z,16Z)/20:3n6); TG(22:1(13Z)/22:2(13Z,16Z)/20:4(5Z,8Z,11Z,14Z)); TG(22:1(13Z)/22:2(13Z,16Z)/22:2(13Z,16Z)); TG(22:1(13Z)/22:2(13Z,16Z)/22:4(7Z,10Z,13Z,16Z)); TG(22:1(13Z)/22:2(13Z,16Z)/22:5(4Z,7Z,10Z,13Z,16Z)); TG(22:1(13Z)/22:2(13Z,16Z)/18:3(9Z,12Z,15Z)); TG(22:1(13Z)/22:2(13Z,16Z)/18:4(6Z,9Z,12Z,15Z)); TG(22:1(13Z)/22:2(13Z,16Z)/20:4(8Z,11Z,14Z,17Z)); TG(22:1(13Z)/22:2(13Z,16Z)/20:5(5Z,8Z,11Z,14Z,17Z)); TG(22:1(13Z)/22:2(13Z,16Z)/22:5(7Z,10Z,13Z,16Z,19Z)); TG(22:1(13Z)/22:2(13Z,16Z)/22:6(4Z,7Z,10Z,13Z,16Z,19Z)); TG(22:1(13Z)/22:2(13Z,16Z)/O-18:0); TG(22:1(13Z)/22:4(7Z,10Z,13Z,16Z)/22:1(13Z)); TG(22:1(13Z)/22:4(7Z,10Z,13Z,16Z)/24:1(15Z)); TG(22:1(13Z)/22:4(7Z,10Z,13Z,16Z)/18:2(9Z,12Z)); TG(22:1(13Z)/22:4(7Z,10Z,13Z,16Z)/18:3(6Z,9Z,12Z)); TG(22:1(13Z)/22:4(7Z,10Z,13Z,16Z)/20:2n6); TG(22:1(13Z)/22:4(7Z,10Z,13Z,16Z)/20:3n6); TG(22:1(13Z)/22:4(7Z,10Z,13Z,16Z)/20:4(5Z,8Z,11Z,14Z)); TG(22:1(13Z)/22:4(7Z,10Z,13Z,16Z)/22:2(13Z,16Z)); TG(22:1(13Z)/22:4(7Z,10Z,13Z,16Z)/22:4(7Z,10Z,13Z,16Z)); TG(22:1(13Z)/22:4(7Z,10Z,13Z,16Z)/22:5(4Z,7Z,10Z,13Z,16Z)); TG(22:1(13Z)/22:4(7Z,10Z,13Z,16Z)/18:3(9Z,12Z,15Z)); TG(22:1(13Z)/22:4(7Z,10Z,13Z,16Z)/18:4(6Z,9Z,12Z,15Z)); TG(22:1(13Z)/22:4(7Z,10Z,13Z,16Z)/20:4(8Z,11Z,14Z,17Z)); TG(22:1(13Z)/22:4(7Z,10Z,13Z,16Z)/20:5(5Z,8Z,11Z,14Z,17Z)); TG(22:1(13Z)/22:4(7Z,10Z,13Z,16Z)/22:5(7Z,10Z,13Z,16Z,19Z)); TG(22:1(13Z)/22:4(7Z,10Z,13Z,16Z)/22:6(4Z,7Z,10Z,13Z,16Z,19Z)); TG(22:1(13Z)/22:4(7Z,10Z,13Z,16Z)/O-18:0); TG(22:1(13Z)/22:5(4Z,7Z,10Z,13Z,16Z)/22:1(13Z)); TG(22:1(13Z)/22:5(4Z,7Z,10Z,13Z,16Z)/24:1(15Z)); TG(22:1(13Z)/22:5(4Z,7Z,10Z,13Z,16Z)/18:2(9Z,12Z)); TG(22:1(13Z)/22:5(4Z,7Z,10Z,13Z,16Z)/18:3(6Z,9Z,12Z)); TG(22:1(13Z)/22:5(4Z,7Z,10Z,13Z,16Z)/20:2n6); TG(22:1(13Z)/22:5(4Z,7Z,10Z,13Z,16Z)/20:3n6); TG(22:1(13Z)/22:5(4Z,7Z,10Z,13Z,16Z)/20:4(5Z,8Z,11Z,14Z)); TG(22:1(13Z)/22:5(4Z,7Z,10Z,13Z,16Z)/22:2(13Z,16Z)); TG(22:1(13Z)/22:5(4Z,7Z,10Z,13Z,16Z)/22:4(7Z,10Z,13Z,16Z)); TG(22:1(13Z)/22:5(4Z,7Z,10Z,13Z,16Z)/22:5(4Z,7Z,10Z,13Z,16Z)); TG(22:1(13Z)/22:5(4Z,7Z,10Z,13Z,16Z)/18:3(9Z,12Z,15Z)); TG(22:1(13Z)/22:5(4Z,7Z,10Z,13Z,16Z)/18:4(6Z,9Z,12Z,15Z)); TG(22:1(13Z)/22:5(4Z,7Z,10Z,13Z,16Z)/20:4(8Z,11Z,14Z,17Z)); TG(22:1(13Z)/22:5(4Z,7Z,10Z,13Z,16Z)/20:5(5Z,8Z,11Z,14Z,17Z)); TG(22:1(13Z)/22:5(4Z,7Z,10Z,13Z,16Z)/22:5(7Z,10Z,13Z,16Z,19Z)); TG(22:1(13Z)/22:5(4Z,7Z,10Z,13Z,16Z)/22:6(4Z,7Z,10Z,13Z,16Z,19Z)); TG(22:1(13Z)/22:5(4Z,7Z,10Z,13Z,16Z)/O-18:0); TG(22:1(13Z)/18:3(9Z,12Z,15Z)/22:1(13Z)); TG(22:1(13Z)/18:3(9Z,12Z,15Z)/24:1(15Z)); TG(22:1(13Z)/18:3(9Z,12Z,15Z)/18:2(9Z,12Z)); TG(22:1(13Z)/18:3(9Z,12Z,15Z)/18:3(6Z,9Z,12Z)); TG(22:1(13Z)/18:3(9Z,12Z,15Z)/20:2n6); TG(22:1(13Z)/18:3(9Z,12Z,15Z)/20:3n6); TG(22:1(13Z)/18:3(9Z,12Z,15Z)/20:4(5Z,8Z,11Z,14Z)); TG(22:1(13Z)/18:3(9Z,12Z,15Z)/22:2(13Z,16Z)); TG(22:1(13Z)/18:3(9Z,12Z,15Z)/22:4(7Z,10Z,13Z,16Z)); TG(22:1(13Z)/18:3(9Z,12Z,15Z)/22:5(4Z,7Z,10Z,13Z,16Z)); TG(22:1(13Z)/18:3(9Z,12Z,15Z)/18:3(9Z,12Z,15Z)); TG(22:1(13Z)/18:3(9Z,12Z,15Z)/18:4(6Z,9Z,12Z,15Z)); TG(22:1(13Z)/18:3(9Z,12Z,15Z)/20:4(8Z,11Z,14Z,17Z)); TG(22:1(13Z)/18:3(9Z,12Z,15Z)/20:5(5Z,8Z,11Z,14Z,17Z)); TG(22:1(13Z)/18:3(9Z,12Z,15Z)/22:5(7Z,10Z,13Z,16Z,19Z)); TG(22:1(13Z)/18:3(9Z,12Z,15Z)/22:6(4Z,7Z,10Z,13Z,16Z,19Z)); TG(22:1(13Z)/18:3(9Z,12Z,15Z)/O-18:0); TG(22:1(13Z)/18:4(6Z,9Z,12Z,15Z)/22:1(13Z)); TG(22:1(13Z)/18:4(6Z,9Z,12Z,15Z)/24:1(15Z)); TG(22:1(13Z)/18:4(6Z,9Z,12Z,15Z)/18:2(9Z,12Z)); TG(22:1(13Z)/18:4(6Z,9Z,12Z,15Z)/18:3(6Z,9Z,12Z)); TG(22:1(13Z)/18:4(6Z,9Z,12Z,15Z)/20:2n6); TG(22:1(13Z)/18:4(6Z,9Z,12Z,15Z)/20:3n6); TG(22:1(13Z)/18:4(6Z,9Z,12Z,15Z)/20:4(5Z,8Z,11Z,14Z)); TG(22:1(13Z)/18:4(6Z,9Z,12Z,15Z)/22:2(13Z,16Z)); TG(22:1(13Z)/18:4(6Z,9Z,12Z,15Z)/22:4(7Z,10Z,13Z,16Z)); TG(22:1(13Z)/18:4(6Z,9Z,12Z,15Z)/22:5(4Z,7Z,10Z,13Z,16Z)); TG(22:1(13Z)/18:4(6Z,9Z,12Z,15Z)/18:3(9Z,12Z,15Z)); TG(22:1(13Z)/18:4(6Z,9Z,12Z,15Z)/18:4(6Z,9Z,12Z,15Z)); TG(22:1(13Z)/18:4(6Z,9Z,12Z,15Z)/20:4(8Z,11Z,14Z,17Z)); TG(22:1(13Z)/18:4(6Z,9Z,12Z,15Z)/20:5(5Z,8Z,11Z,14Z,17Z)); TG(22:1(13Z)/18:4(6Z,9Z,12Z,15Z)/22:5(7Z,10Z,13Z,16Z,19Z)); TG(22:1(13Z)/18:4(6Z,9Z,12Z,15Z)/22:6(4Z,7Z,10Z,13Z,16Z,19Z)); TG(22:1(13Z)/18:4(6Z,9Z,12Z,15Z)/O-18:0); TG(22:1(13Z)/20:4(8Z,11Z,14Z,17Z)/22:1(13Z)); TG(22:1(13Z)/20:4(8Z,11Z,14Z,17Z)/24:1(15Z)); TG(22:1(13Z)/20:4(8Z,11Z,14Z,17Z)/18:2(9Z,12Z)); TG(22:1(13Z)/20:4(8Z,11Z,14Z,17Z)/18:3(6Z,9Z,12Z)); TG(22:1(13Z)/20:4(8Z,11Z,14Z,17Z)/20:2n6); TG(22:1(13Z)/20:4(8Z,11Z,14Z,17Z)/20:3n6); TG(22:1(13Z)/20:4(8Z,11Z,14Z,17Z)/20:4(5Z,8Z,11Z,14Z)); TG(22:1(13Z)/20:4(8Z,11Z,14Z,17Z)/22:2(13Z,16Z)); TG(22:1(13Z)/20:4(8Z,11Z,14Z,17Z)/22:4(7Z,10Z,13Z,16Z)); TG(22:1(13Z)/20:4(8Z,11Z,14Z,17Z)/22:5(4Z,7Z,10Z,13Z,16Z)); TG(22:1(13Z)/20:4(8Z,11Z,14Z,17Z)/18:3(9Z,12Z,15Z)); TG(22:1(13Z)/20:4(8Z,11Z,14Z,17Z)/18:4(6Z,9Z,12Z,15Z)); TG(22:1(13Z)/20:4(8Z,11Z,14Z,17Z)/20:4(8Z,11Z,14Z,17Z)); TG(22:1(13Z)/20:4(8Z,11Z,14Z,17Z)/20:5(5Z,8Z,11Z,14Z,17Z)); TG(22:1(13Z)/20:4(8Z,11Z,14Z,17Z)/22:5(7Z,10Z,13Z,16Z,19Z)); TG(22:1(13Z)/20:4(8Z,11Z,14Z,17Z)/22:6(4Z,7Z,10Z,13Z,16Z,19Z)); TG(22:1(13Z)/20:4(8Z,11Z,14Z,17Z)/O-18:0); TG(22:1(13Z)/20:5(5Z,8Z,11Z,14Z,17Z)/22:1(13Z)); TG(22:1(13Z)/20:5(5Z,8Z,11Z,14Z,17Z)/24:1(15Z)); TG(22:1(13Z)/20:5(5Z,8Z,11Z,14Z,17Z)/18:2(9Z,12Z)); TG(22:1(13Z)/20:5(5Z,8Z,11Z,14Z,17Z)/18:3(6Z,9Z,12Z)); TG(22:1(13Z)/20:5(5Z,8Z,11Z,14Z,17Z)/20:2n6); TG(22:1(13Z)/20:5(5Z,8Z,11Z,14Z,17Z)/20:3n6); TG(22:1(13Z)/20:5(5Z,8Z,11Z,14Z,17Z)/20:4(5Z,8Z,11Z,14Z)); TG(22:1(13Z)/20:5(5Z,8Z,11Z,14Z,17Z)/22:2(13Z,16Z)); TG(22:1(13Z)/20:5(5Z,8Z,11Z,14Z,17Z)/22:4(7Z,10Z,13Z,16Z)); TG(22:1(13Z)/20:5(5Z,8Z,11Z,14Z,17Z)/22:5(4Z,7Z,10Z,13Z,16Z)); TG(22:1(13Z)/20:5(5Z,8Z,11Z,14Z,17Z)/18:3(9Z,12Z,15Z)); TG(22:1(13Z)/20:5(5Z,8Z,11Z,14Z,17Z)/18:4(6Z,9Z,12Z,15Z)); TG(22:1(13Z)/20:5(5Z,8Z,11Z,14Z,17Z)/20:4(8Z,11Z,14Z,17Z)); TG(22:1(13Z)/20:5(5Z,8Z,11Z,14Z,17Z)/20:5(5Z,8Z,11Z,14Z,17Z)); TG(22:1(13Z)/20:5(5Z,8Z,11Z,14Z,17Z)/22:5(7Z,10Z,13Z,16Z,19Z)); TG(22:1(13Z)/20:5(5Z,8Z,11Z,14Z,17Z)/22:6(4Z,7Z,10Z,13Z,16Z,19Z)); TG(22:1(13Z)/20:5(5Z,8Z,11Z,14Z,17Z)/O-18:0); TG(22:1(13Z)/22:5(7Z,10Z,13Z,16Z,19Z)/22:1(13Z)); TG(22:1(13Z)/22:5(7Z,10Z,13Z,16Z,19Z)/24:1(15Z)); TG(22:1(13Z)/22:5(7Z,10Z,13Z,16Z,19Z)/18:2(9Z,12Z)); TG(22:1(13Z)/22:5(7Z,10Z,13Z,16Z,19Z)/18:3(6Z,9Z,12Z)); TG(22:1(13Z)/22:5(7Z,10Z,13Z,16Z,19Z)/20:2n6); TG(22:1(13Z)/22:5(7Z,10Z,13Z,16Z,19Z)/20:3n6); TG(22:1(13Z)/22:5(7Z,10Z,13Z,16Z,19Z)/20:4(5Z,8Z,11Z,14Z)); TG(22:1(13Z)/22:5(7Z,10Z,13Z,16Z,19Z)/22:2(13Z,16Z)); TG(22:1(13Z)/22:5(7Z,10Z,13Z,16Z,19Z)/22:4(7Z,10Z,13Z,16Z)); TG(22:1(13Z)/22:5(7Z,10Z,13Z,16Z,19Z)/22:5(4Z,7Z,10Z,13Z,16Z)); TG(22:1(13Z)/22:5(7Z,10Z,13Z,16Z,19Z)/18:3(9Z,12Z,15Z)); TG(22:1(13Z)/22:5(7Z,10Z,13Z,16Z,19Z)/18:4(6Z,9Z,12Z,15Z)); TG(22:1(13Z)/22:5(7Z,10Z,13Z,16Z,19Z)/20:4(8Z,11Z,14Z,17Z)); TG(22:1(13Z)/22:5(7Z,10Z,13Z,16Z,19Z)/20:5(5Z,8Z,11Z,14Z,17Z)); TG(22:1(13Z)/22:5(7Z,10Z,13Z,16Z,19Z)/22:5(7Z,10Z,13Z,16Z,19Z)); TG(22:1(13Z)/22:5(7Z,10Z,13Z,16Z,19Z)/22:6(4Z,7Z,10Z,13Z,16Z,19Z)); TG(22:1(13Z)/22:5(7Z,10Z,13Z,16Z,19Z)/O-18:0); TG(22:1(13Z)/22:6(4Z,7Z,10Z,13Z,16Z,19Z)/22:1(13Z)); TG(22:1(13Z)/22:6(4Z,7Z,10Z,13Z,16Z,19Z)/24:1(15Z)); TG(22:1(13Z)/22:6(4Z,7Z,10Z,13Z,16Z,19Z)/18:2(9Z,12Z)); TG(22:1(13Z)/22:6(4Z,7Z,10Z,13Z,16Z,19Z)/18:3(6Z,9Z,12Z)); TG(22:1(13Z)/22:6(4Z,7Z,10Z,13Z,16Z,19Z)/20:2n6); TG(22:1(13Z)/22:6(4Z,7Z,10Z,13Z,16Z,19Z)/20:3n6); TG(22:1(13Z)/22:6(4Z,7Z,10Z,13Z,16Z,19Z)/20:4(5Z,8Z,11Z,14Z)); TG(22:1(13Z)/22:6(4Z,7Z,10Z,13Z,16Z,19Z)/22:2(13Z,16Z)); TG(22:1(13Z)/22:6(4Z,7Z,10Z,13Z,16Z,19Z)/22:4(7Z,10Z,13Z,16Z)); TG(22:1(13Z)/22:6(4Z,7Z,10Z,13Z,16Z,19Z)/22:5(4Z,7Z,10Z,13Z,16Z)); TG(22:1(13Z)/22:6(4Z,7Z,10Z,13Z,16Z,19Z)/18:3(9Z,12Z,15Z)); TG(22:1(13Z)/22:6(4Z,7Z,10Z,13Z,16Z,19Z)/18:4(6Z,9Z,12Z,15Z)); TG(22:1(13Z)/22:6(4Z,7Z,10Z,13Z,16Z,19Z)/20:4(8Z,11Z,14Z,17Z)); TG(22:1(13Z)/22:6(4Z,7Z,10Z,13Z,16Z,19Z)/20:5(5Z,8Z,11Z,14Z,17Z)); TG(22:1(13Z)/22:6(4Z,7Z,10Z,13Z,16Z,19Z)/22:5(7Z,10Z,13Z,16Z,19Z)); TG(22:1(13Z)/22:6(4Z,7Z,10Z,13Z,16Z,19Z)/22:6(4Z,7Z,10Z,13Z,16Z,19Z)); TG(22:1(13Z)/22:6(4Z,7Z,10Z,13Z,16Z,19Z)/O-18:0); TG(22:1(13Z)/O-18:0/22:1(13Z)); TG(22:1(13Z)/O-18:0/24:1(15Z)); TG(22:1(13Z)/O-18:0/18:2(9Z,12Z)); TG(22:1(13Z)/O-18:0/18:3(6Z,9Z,12Z)); TG(22:1(13Z)/O-18:0/20:2n6); TG(22:1(13Z)/O-18:0/20:3n6); TG(22:1(13Z)/O-18:0/20:4(5Z,8Z,11Z,14Z)); TG(22:1(13Z)/O-18:0/22:2(13Z,16Z)); TG(22:1(13Z)/O-18:0/22:4(7Z,10Z,13Z,16Z)); TG(22:1(13Z)/O-18:0/22:5(4Z,7Z,10Z,13Z,16Z)); TG(22:1(13Z)/O-18:0/18:3(9Z,12Z,15Z)); TG(22:1(13Z)/O-18:0/18:4(6Z,9Z,12Z,15Z)); TG(22:1(13Z)/O-18:0/20:4(8Z,11Z,14Z,17Z)); TG(22:1(13Z)/O-18:0/20:5(5Z,8Z,11Z,14Z,17Z)); TG(22:1(13Z)/O-18:0/22:5(7Z,10Z,13Z,16Z,19Z))